Membrane Lipid Metabolism in Pseudomonas putida KT2440
Subsystem of iJN1463_naringeninB12 (ivanmm25/FLYCOP_tools), a genome-scale metabolic model of Pseudomonas putida KT2440. It holds 45 reactions and 25 genes.
The model file names no subsystems; reactions are grouped by the subsystem or pathway that their identifiers have in BiGG, VMH, KEGG or MetaCyc, so a group may be only a fragment of its pathway.

reaction | equation | compartment | EC | gene rule | PMID
ACOAD8f: Acyl-CoA dehydrogenase (octadecanoyl-CoA) | FAD + Stearoyl-CoA (n-C18:0CoA) <=> FADH2 + Trans-Octadec-2-enoyl-CoA | cytosol | - | PP_1893 or PP_0368 | -
ECOAH8: 3-hydroxyacyl-CoA dehydratase (3-hydroxyoctadecanoyl-CoA) | (S)-3-Hydroxyoctadecanoyl-CoA <=> H2O + Trans-Octadec-2-enoyl-CoA | cytosol | 4.2.1.134, 4.2.1.17 | PP_2136 or PP_2217 | -
ECOAH3: 3-hydroxyacyl-CoA dehydratase (3-hydroxyoctanoyl-CoA) | (S)-3-Hydroxyoctanoyl-CoA <=> H2O + Trans-Oct-2-enoyl-CoA | cytosol | 4.2.1.17, 4.2.1.74 | PP_2136 or PP_2217 or PP_2047 | -
ACOAD3f: Acyl-CoA dehydrogenase (octanoyl-CoA) | FAD + Octanoyl-CoA (n-C8:0CoA) <=> FADH2 + Trans-Oct-2-enoyl-CoA | cytosol | 1.3.3.6, 1.3.8.7, 1.3.8.8 | PP_1893 or PP_2048 or PP_2039 | -
ECOAH4: 3-hydroxyacyl-CoA dehydratase (3-hydroxydecanoyl-CoA) | (S)-3-Hydroxydecanoyl-CoA <=> Trans-Dec-2-enoyl-CoA + H2O | cytosol | 4.2.1.17, 4.2.1.74 | PP_2136 or PP_2217 or PP_2047 | -
ACOAD4f: Acyl-CoA dehydrogenase (decanoyl-CoA) | Decanoyl-CoA (n-C10:0CoA) + FAD <=> Trans-Dec-2-enoyl-CoA + FADH2 | cytosol | 1.3.99.3 | PP_1893 or PP_2048 or PP_2039 or PP_2437 | -
ECOAH5: 3-hydroxyacyl-CoA dehydratase (3-hydroxydodecanoyl-CoA) | (S)-3-Hydroxydodecanoyl-CoA <=> Trans-Dodec-2-enoyl-CoA + H2O | cytosol | 4.2.1.17, 4.2.1.74 | PP_2217 or PP_2136 or PP_2047 | -
ACOAD5f: Acyl-CoA dehydrogenase (dodecanoyl-CoA) | Dodecanoyl-CoA (n-C12:0CoA) + FAD <=> Trans-Dodec-2-enoyl-CoA + FADH2 | cytosol | 1.3.3.6, 1.3.8.7, 1.3.8.8 | PP_1893 or PP_2048 or PP_2039 or PP_2437 | -
ECOAH6: 3-hydroxyacyl-CoA dehydratase (3-hydroxytetradecanoyl-CoA) | (S)-3-Hydroxytetradecanoyl-CoA <=> H2O + Trans-Tetradec-2-enoyl-CoA | cytosol | 4.2.1.17, 4.2.1.74 | PP_2217 or PP_2136 or PP_2047 | -
ACOAD6f: Acyl-CoA dehydrogenase (tetradecanoyl-CoA) | FAD + Tetradecanoyl-CoA (n-C14:0CoA) <=> FADH2 + Trans-Tetradec-2-enoyl-CoA | cytosol | 1.3.3.6, 1.3.8.7, 1.3.8.8 | PP_1893 or PP_2048 or PP_2039 or PP_2437 | -
ECOAH7: 3-hydroxyacyl-CoA dehydratase (3-hydroxyhexadecanoyl-CoA) | (S)-3-Hydroxyhexadecanoyl-CoA <=> H2O + Trans-Hexadec-2-enoyl-CoA | cytosol | 4.2.1.17, 4.2.1.74 | PP_2217 or PP_2136 | -
ACOAD7f: Acyl-CoA dehydrogenase (hexadecanoyl-CoA) | FAD + Palmitoyl-CoA (n-C16:0CoA) <=> FADH2 + Trans-Hexadec-2-enoyl-CoA | cytosol | 1.3.3.6, 1.3.8.7, 1.3.8.8 | PP_1893 or PP_0368 | -
HACD1i: 3-hydroxyacyl-CoA dehydrogenase (acetoacetyl-CoA) | (S)-3-Hydroxybutanoyl-CoA + NAD+ => Acetoacetyl-CoA + H+ + NADH | cytosol | 1.1.1.35 | PP_2136 or PP_2214 or PP_3755 | -
KAT1: 3-ketoacyl-CoA thiolase | Acetoacetyl-CoA + CoA => 2 Acetyl-CoA | cytosol | 2.3.1.9 | PP_2137 or PP_2215 | -
ACOATA: Acetyl-CoA ACP transacylase | Acetyl-CoA + Acyl carrier protein <=> Acetyl-ACP + CoA | cytosol | 2.3.1.-, 2.3.1.179, 2.3.1.180 | PP_1915 and PP_4175 | -
KAS14: Beta-ketoacyl-ACP synthase | Acetyl-ACP + H+ + Malonyl-[acyl-carrier protein] => Acyl carrier protein + Acetoacetyl-ACP + CO2 | cytosol | 2.3.1.-, 2.3.1.179, 2.3.1.180 | PP_4175 | -
MCOATA: Malonyl-CoA-ACP transacylase | Acyl carrier protein + Malonyl CoA <=> CoA + Malonyl-[acyl-carrier protein] | cytosol | 2.3.1.-, 2.3.1.0, 2.3.1.39 | PP_1915 and PP_1913 | -
KAS15: Beta-ketoacyl-ACP synthase (2) | Acetyl-CoA + H+ + Malonyl-[acyl-carrier protein] => Acetoacetyl-ACP + CO2 + CoA | cytosol | 2.3.1.180 | PP_4379 or PP_4545 | -
MACPD: Malonyl-ACP decarboxylase | H+ + Malonyl-[acyl-carrier protein] => Acetyl-ACP + CO2 | cytosol | 2.3.1, 4.1.1.87 | PP_4175 | -
ACACT1r: Acetyl-CoA C-acetyltransferase | 2 Acetyl-CoA <=> Acetoacetyl-CoA + CoA | cytosol | 2.3.1.9 | PP_2051 or PP_4636 or PP_3754 | -
ACCOAC: Acetyl-CoA carboxylase | Acetyl-CoA + ATP + Bicarbonate => ADP + H+ + Malonyl CoA + Phosphate | cytosol | 6.4.1.2 | PP_1607 and PP_0559 and PP_0558 and PP_1996 | -
HACD2i: 3-hydroxyacyl-CoA dehydrogenase (3-oxohexanoyl-CoA) | (S)-3-Hydroxyhexanoyl-CoA + NAD+ => 3-Oxohexanoyl-CoA + H+ + NADH | cytosol | 1.1.1.211, 1.1.1.35 | PP_2136 or PP_2214 | -
ACACT11: 3-ketoacyl-CoA thiolase | 3-Oxohexanoyl-CoA + CoA => Acetyl-CoA + Butanoyl-CoA | cytosol | - | PP_2137 or PP_2215 | -
ACOAD1f: Acyl-CoA dehydrogenase (butanoyl-CoA) | Butanoyl-CoA + FAD <=> Crotonoyl-CoA + FADH2 | cytosol | 1.3.3.6, 1.3.8.1, 1.3.8.7 | PP_1893 or PP_2216 | -
ECOAH1: 3-hydroxyacyl-CoA dehydratase (3-hydroxybutanoyl-CoA) | (S)-3-Hydroxybutanoyl-CoA <=> Crotonoyl-CoA + H2O | cytosol | 4.2.1.150, 4.2.1.17, 4.2.1.55 | PP_2217 or PP_2136 | -
HACD3i: 3-hydroxyacyl-CoA dehydrogenase (3-oxooctanoyl-CoA) | (S)-3-Hydroxyoctanoyl-CoA + NAD+ => 3-Oxooctanoyl-CoA + H+ + NADH | cytosol | 1.1.1.211, 1.1.1.35 | PP_2136 or PP_2214 | -
ACACT8: 3-ketoacyl-CoA thiolase | 3-Oxooctanoyl-CoA + CoA => Acetyl-CoA + Hexanoyl-CoA (n-C6:0CoA) | cytosol | - | PP_2137 or PP_2215 | -
ACOAD2f: Acyl-CoA dehydrogenase (hexanoyl-CoA) | FAD + Hexanoyl-CoA (n-C6:0CoA) <=> FADH2 + Trans-Hex-2-enoyl-CoA | cytosol | 1.3.99.3 | PP_2216 or PP_1893 or PP_2048 or PP_2039 | -
ECOAH2: 3-hydroxyacyl-CoA dehydratase (3-hydroxyhexanoyl-CoA) | (S)-3-Hydroxyhexanoyl-CoA <=> H2O + Trans-Hex-2-enoyl-CoA | cytosol | 4.2.1.17, 4.2.1.74 | PP_2217 or PP_2136 or PP_2047 | -
HACD4i: 3-hydroxyacyl-CoA dehydrogenase (3-oxodecanoyl-CoA) | (S)-3-Hydroxydecanoyl-CoA + NAD+ => 3-Oxodecanoyl-CoA + H+ + NADH | cytosol | 1.1.1.211, 1.1.1.35 | PP_2136 or PP_2214 | -
ACACT13: 3-ketoacyl-CoA thiolase | 3-Oxodecanoyl-CoA + CoA => Acetyl-CoA + Octanoyl-CoA (n-C8:0CoA) | cytosol | - | PP_2137 or PP_2215 | -
HACD5i: 3-hydroxyacyl-CoA dehydrogenase (3-oxododecanoyl-CoA) | (S)-3-Hydroxydodecanoyl-CoA + NAD+ => 3-Oxododecanoyl-CoA + H+ + NADH | cytosol | 1.1.1.211, 1.1.1.35 | PP_2136 or PP_2214 | -
ACACT10: 3-ketoacyl-CoA thiolase | 3-Oxododecanoyl-CoA + CoA => Acetyl-CoA + Decanoyl-CoA (n-C10:0CoA) | cytosol | - | PP_2137 or PP_2215 | -
HACD6i: 3-hydroxyacyl-CoA dehydrogenase (3-oxotetradecanoyl-CoA) | (S)-3-Hydroxytetradecanoyl-CoA + NAD+ => 3-Oxotetradecanoyl-CoA + H+ + NADH | cytosol | 1.1.1.211, 1.1.1.35 | PP_2136 or PP_2214 | -
ACACT9: 3-ketoacyl-CoA thiolase | 3-Oxotetradecanoyl-CoA + CoA => Acetyl-CoA + Dodecanoyl-CoA (n-C12:0CoA) | cytosol | - | PP_2137 or PP_2215 | -
HACD7i: 3-hydroxyacyl-CoA dehydrogenase (3-oxohexadecanoyl-CoA) | (S)-3-Hydroxyhexadecanoyl-CoA + NAD+ => 3-Oxohexadecanoyl-CoA + H+ + NADH | cytosol | 1.1.1.211, 1.1.1.35 | PP_2136 or PP_2214 | -
ACACT12: 3-ketoacyl-CoA thiolase | 3-Oxohexadecanoyl-CoA + CoA => Acetyl-CoA + Tetradecanoyl-CoA (n-C14:0CoA) | cytosol | - | PP_2137 or PP_2215 | -
HACD8i: 3-hydroxyacyl-CoA dehydrogenase (3-oxooctadecanoyl-CoA) | (S)-3-Hydroxyoctadecanoyl-CoA + NAD+ => 3-Oxooctadecanoyl-CoA + H+ + NADH | cytosol | 1.1.1.35 | PP_2136 or PP_2217 | -
ACACT8r: Acetyl-CoA acyltransferase (hexadecanoyl-CoA), (r) | 3-Oxooctadecanoyl-CoA + CoA => Acetyl-CoA + Palmitoyl-CoA (n-C16:0CoA) | cytosol | - | PP_2137 or PP_2215 | -
HVCD: 3-hydroxyacyl-CoA dehydrogenase (3-hydroxyacyl-CoA dehydrogenase (3-oxovaleryl-CoA)) | 3-Hydroxypentoyl-CoA + NAD+ => 3-Ocopentanoyl-CoA + H+ + NADH | cytosol | - | PP_2214 or PP_2136 | -
VCACT: Acetyl-CoA C-acyltransferase (3-oxovaleryl-CoA) | 3-Ocopentanoyl-CoA + CoA => Acetyl-CoA + Propanoyl-CoA | cytosol | - | PP_2137 or PP_2215 | -
CTECOAI7: 3-cis-2-trans-enoyl-CoA isomerase | Hexadecenoyl-CoA (n-C16:1CoA) => Trans-Hexadec-2-enoyl-CoA | cytosol | 5.3.3.8 | PP_2136 | -
CTECOAI8: 3-cis-2-trans-enoyl-CoA isomerase | Octadecenoyl-CoA (n-C18:1CoA) => Trans-Octadec-2-enoyl-CoA | cytosol | 5.3.3.8 | PP_2136 | -
CTECOAI6: 3-cis-2-trans-enoyl-CoA isomerase | Tetradecenoyl-CoA (n-C14:1CoA) => Trans-Tetradec-2-enoyl-CoA | cytosol | 5.3.3.8 | PP_2136 | -
VECOAH: 3-hydroxyacyl-CoA dehydratase (3-hydroxypentanoyl-CoA) | 3-Hydroxypentoyl-CoA <=> H2O + Pent-2-enoyl-CoA | cytosol | - | PP_2136 or PP_2217 | -